One subsystem of NL_bin_10_pep (JianfengLiu1/Biohydrogen_GEMs_iMeta), a genome-scale metabolic model of an organism or community that the file does not name: 7 reactions and 4 genes.
The model file names no subsystems; reactions are grouped by the subsystem or pathway that their identifiers have in BiGG, VMH, KEGG or MetaCyc, so a group may be only a fragment of its pathway.

reaction | equation | compartment | EC | gene rule | PMID
Dihydrodipicolinate reductase (NADH) reversible | 2,3-Dihydrodipicolinate + H+ + NADH → NAD+ + 2,3,4,5-Tetrahydrodipicolinate | cytosol | 1.3.1.26 | NL_bin_10_GM000820 | -
L-2,3,4,5-tetrahydrodipicolinate N2-acetyltransferase | Acetyl-CoA + H2O + 2,3,4,5-Tetrahydrodipicolinate ⇌ CoA + N-Acetyl-L-2-amino-6-oxopimelate | cytosol | 2.3.1.-, 2.3.1.89 | - | -
E N-acetyl-L,L-diaminopimelate aminotransferase | L-Glutamate + N-Acetyl-L-2-amino-6-oxopimelate ⇌ 2-Oxoglutarate + N6-Acetyl-LL-2,6-diaminoheptanedioate | cytosol | 2.6.1.- | NL_bin_10_GM001700 | -
AACT | Acetyl-CoA + 2-Oxoglutarate + H2O + 2 H+ ⇌ CoA + 2 Hydroxybutane 1 2 4 tricarboxylate C7H7O7 | cytosol | - | - | -
HCITI | 2 Hydroxybutane 1 2 4 tricarboxylate C7H7O7 ⇌ Homoisocitrate C7H7O7 | cytosol | - | - | -
HICITD | Homoisocitrate C7H7O7 + NAD+ ⇌ 2 Oxoadipate + CO2 + 3 H+ + NADH | cytosol | - | - | -
N-acetyl-L,L-diaminopimelate deacetylase | H2O + N6-Acetyl-LL-2,6-diaminoheptanedioate ⇌ LL-2,6-Diaminoheptanedioate + Acetate | cytosol | 3.5.1.47 | NL_bin_10_GM000298 or NL_bin_10_GM000342 | -

Genes: NL_bin_10_GM001700, NL_bin_10_GM000298, NL_bin_10_GM000342, NL_bin_10_GM000820

Subsystem: Lysine biosynthesis